One subsystem of AGORA2 Bacillus cereus HuA4 10, a genome-scale metabolic model of Bacillus cereus HuA4 10, version 2.01: 16 reactions and 37 genes.

1. L-alanine dehydrogenase, EC 1.4.1.1
   L-alanine + Water + Nicotinamide adenine dinucleotide => proton + Nicotinamide adenine dinucleotide - reduced + Ammonium + Pyruvate  (cytosol)
   Genes: 1053206.3.895.peg or 1053206.3.5691.peg

2. ala-L[c]:3-oxopropanoate aminotransferase, EC 2.6.1.18
   2-methyl-3-oxopropanoate + L-alanine <=> (S)-3-aminoisobutyric acid + Pyruvate  (cytosol)
   Genes: WP_002148234.1 or WP_002144820.1

3. Alanine Racemase, EC 5.1.1.1
   L-alanine <=> D-alanine  (cytosol)
   Genes: 1053206.3.3243.peg or 1053206.3.3493.peg or 1053206.3.5336.peg

4. D-alanine--D-alanine ligase (EC 6.3.2.4)
   2 D-alanine + ATP => ADP + D-Alanyl-D-alanine + proton + hydrogenphosphate  (cytosol)

5. D-Amino acid dehydrogenase, EC 1.4.99.1
   D-alanine + Flavin adenine dinucleotide oxidized + Water => Flavin adenine dinucleotide reduced + Ammonium + Pyruvate  (cytosol)
   Genes: IGC_RS14360

6. D-Aspartate:2-oxoglutarate aminotransferase
   4-hydroxy-2-oxoglutarate(2-) + D-aspartate <=> erythro-4-hydroxy-L-glutamate(1-) + Oxaloacetate  (cytosol)
   Genes: WP_002148234.1 or WP_002144820.1

7. Aspartate Transaminase, EC 2.6.1.1
   2-Oxoglutarate + L-aspartate <=> L-glutamate + Oxaloacetate  (cytosol)
   Genes: 1053206.3.1821.peg or 1053206.3.2487.peg or 1053206.3.2841.peg or 1053206.3.2896.peg or 1053206.3.2961.peg or 1053206.3.2971.peg or 1053206.3.3588.peg or 1053206.3.4015.peg or 1053206.3.5171.peg or 1053206.3.619.peg or 1053206.3.624.peg

8. D-Aspartate Oxidase
   D-aspartate + Water + O2 => Hydrogen peroxide + Ammonium + Oxaloacetate  (cytosol)
   Genes: WP_002147330.1

9. N-Acetyl-L-Aspartate Amidohydrolase, EC 3.5.1.15
   N-acetyl-L-aspartate(2-) + Water => Acetate + L-aspartate  (cytosol)
   Genes: IGC_RS16235

10. Argininosuccinate Synthase, EC 6.3.4.5
   L-aspartate + ATP + L-citrulline => AMP + N(omega)-(L-Arginino)succinate + proton + Diphosphate  (cytosol)
   Genes: 1053206.3.888_23.peg

11. Argininosuccinate Lyase, EC 4.3.2.1
   N(omega)-(L-Arginino)succinate <=> L-arginine + Fumarate  (cytosol)
   Genes: 1053206.3.2056_26.peg or 1053206.3.5371_25.peg or 1053206.3.889_26.peg

12. Asparagine Synthase (Glutamine-Hydrolysing), EC 6.3.5.4
   L-aspartate + ATP + L-glutamine + Water => AMP + L-asparagine + L-glutamate + proton + Diphosphate  (cytosol)
   Genes: 1053206.3.1906_11.peg or 1053206.3.3336_11.peg or 1053206.3.3824_11.peg or 1053206.3.4426_11.peg or 1053206.3.5191_13.peg

13. L-Asparagine Amidohydrolase / Cyanoamino Acid Metabolism / Nitrogen Metabolism Ec:3.5.1.1 Ec:3.5.1.38
   L-asparagine + Water => L-aspartate + Ammonium  (cytosol)
   Genes: 1053206.3.4068_15.peg

14. asparagine synthetase, EC 6.3.1.1
   L-aspartate + ATP + Ammonium => AMP + L-asparagine + proton + Diphosphate  (cytosol)
   Genes: 1053206.3.3775.peg

15. L Aspartate ammonia ligase ADP forming, irreversible
   L-aspartate + ATP + Ammonium => ADP + L-asparagine + proton + hydrogenphosphate  (cytosol)
   Genes: WP_002147199.1

16. L-aspartase, EC 4.3.1.1
   L-aspartate => Fumarate + Ammonium  (cytosol)
   Genes: WP_002148963.1 or WP_002204489.1 or IGC_RS27565 or IGC_RS18435

Genes: 1053206.3.895.peg, 1053206.3.5691.peg, 1053206.3.3243.peg, 1053206.3.3493.peg, 1053206.3.5336.peg, 1053206.3.2056_26.peg, 1053206.3.5371_25.peg, 1053206.3.889_26.peg, 1053206.3.888_23.peg, 1053206.3.1906_11.peg, 1053206.3.3336_11.peg, 1053206.3.3824_11.peg, 1053206.3.4426_11.peg, 1053206.3.5191_13.peg, 1053206.3.3775.peg, WP_002147199.1, WP_002148963.1, WP_002204489.1, IGC_RS27565, IGC_RS18435, 1053206.3.1821.peg, 1053206.3.2487.peg, 1053206.3.2841.peg, 1053206.3.2896.peg, 1053206.3.2961.peg, 1053206.3.2971.peg, 1053206.3.3588.peg, 1053206.3.4015.peg, 1053206.3.5171.peg, 1053206.3.619.peg, 1053206.3.624.peg, IGC_RS14360, WP_002148234.1, WP_002144820.1, WP_002147330.1, IGC_RS16235, 1053206.3.4068_15.peg

Subsystem: Alanine and aspartate metabolism